Propanoate metabolism in Secundilactobacillus paracollinoides DSM 15502 = JCM 11969
Subsystem of Lactobacillus paracollinoides DSM 15502 = JCM 11969 (Tjmoutinho/Lactobacillus), a genome-scale metabolic model of Secundilactobacillus paracollinoides DSM 15502 = JCM 11969. It holds 8 reactions and 19 genes.
The model file names no subsystems; reactions are grouped by the subsystem or pathway that their identifiers have in BiGG, VMH, KEGG or MetaCyc, so a group may be only a fragment of its pathway.

1. (S)-2-Methyl-3-oxopropanoyl-CoA:pyruvate carboxyltransferase (rxn00678_c), EC 2.1.3.1
   Pyruvate + D-methylmalonyl-CoA ⇌ Oxaloacetate + Propionyl-CoA  (cytosol)
   Genes: 1423785_._3_._peg_._2084

2. Malonyl-CoA:pyruvate carboxytransferase (rxn00258_c), EC 2.1.3.1
   Pyruvate + Malonyl-CoA ⇌ Acetyl-CoA + Oxaloacetate  (cytosol)
   Genes: 1423785_._3_._peg_._2084

3. propanoyl-CoA:phosphate propanoyltransferase (rxn00670_c), EC 2.3.1.-, 2.3.1.222, 2.3.1.8
   Phosphate + Propionyl-CoA ⇌ CoA + Propionyl phosphate  (cytosol)
   Genes: 1423785_._3_._peg_._1878 or 1423785_._3_._peg_._1879

4. ATP:propanoate phosphotransferase (rxn00985_c), EC 2.7.2.1, 2.7.2.15
   ATP + Propionate ⇌ ADP + Propionyl phosphate  (cytosol)
   Genes: 1423785_._3_._peg_._1736 or 1423785_._3_._peg_._1737 or 1423785_._3_._peg_._2996 or 1423785_._3_._peg_._3858 or 1423785_._3_._peg_._3859 or 1423785_._3_._peg_._772

5. Propane-1,2-diol hydro-lyase (rxn01709_c), EC 4.2.1.28
   1,2-Propanediol → H2O + Propanal  (cytosol)
   Genes: 1423785_._3_._peg_._753 or 1423785_._3_._peg_._755 or 1423785_._3_._peg_._754

6. Propane-1,3-diol:NAD+ 1-oxidoreductase (rxn01710_c), EC 1.1.1.1, 1.1.1.202
   NADH + H+ + Propanal ⇌ NAD + Optal  (cytosol)
   Genes: 1423785_._3_._peg_._2354 or 1423785_._3_._peg_._2355

7. 3-oxopropanoate:NADP+ oxidoreductase (CoA-malonylating) (rxn00532_c), EC 1.2.1.-, 1.2.1.18, 1.2.1.75
   NADP + CoA + 3-Oxopropanoate ⇌ NADPH + H+ + Malonyl-CoA  (cytosol)
   Genes: 1423785_._3_._peg_._815 or 1423785_._3_._peg_._816

8. 2-Hydroxybutyrate:NAD+ oxidoreductase (rxn00741_c), EC 1.1.1.27
   NAD + 2-Hydroxybutyrate ⇌ NADH + H+ + 2-Oxobutyrate  (cytosol)
   Genes: 1423785_._3_._peg_._2171 or 1423785_._3_._peg_._2891 or 1423785_._3_._peg_._416